PR_BF_Cellulose (itsamit/BovineGut): Taurine and hypotaurine metabolism
Organism: an organism or community that the file does not name
7 reactions and 7 genes.
The model file names no subsystems; reactions are grouped by the subsystem or pathway that their identifiers have in BiGG, VMH, KEGG or MetaCyc, so a group may be only a fragment of its pathway.

1. 3 Sulfo L alanine carboxy lyase taurine forming (rxn01231_c0bf), EC 4.1.1.-, 4.1.1.15, 4.1.1.29
   L-Cysteate + H+ ⇌ CO2 + Taurine  (c0bf)
   Genes: fig|6666666.1032887.peg.2964 or fig|6666666.1032887.peg.772

2. Taurine:2-oxoglutarate aminotransferase (rxn01233_c0bf), EC 2.6.1.55
   2-Oxoglutarate + Taurine ⇌ Sulfoacetaldehyde + L-Glutamate  (c0bf)
   Genes: fig|6666666.1032887.peg.1385

3. ATP:acetate phosphotransferase (rxn00225_c0bf), EC 2.7.2.1, 2.7.2.15
   ATP + Acetate ⇌ Acetylphosphate + ADP  (c0bf)
   Genes: fig|6666666.1032887.peg.540

4. acetyl CoA phosphate acetyltransferase (rxn00173_c0bf), EC 2.3.1.8
   Phosphate + Acetyl-CoA ⇌ CoA + Acetylphosphate  (c0bf)
   Genes: fig|6666666.1032887.peg.539

5. acetyl CoA phosphate acetyltransferase (rxn00173_c0pr), EC 2.3.1.8
   Phosphate + Acetyl-CoA ⇌ CoA + Acetylphosphate  (c0pr)
   Genes: fig|6666666.670881.peg.2371

6. ATP:acetate phosphotransferase (rxn00225_c0pr), EC 2.7.2.1, 2.7.2.15
   Acetylphosphate + ADP → ATP + Acetate  (c0pr)
   Genes: fig|6666666.670881.peg.2370

7. Taurine:2-oxoglutarate aminotransferase (rxn01233_c0pr), EC 2.6.1.55
   2-Oxoglutarate + Taurine ⇌ Sulfoacetaldehyde + L-Glutamate  (c0pr)